One subsystem of YL27 (AGStecher/OMM12-Resource), a genome-scale metabolic model of an organism or community that the file does not name: 39 reactions and 2 genes.

- ATP + CoA + Butyrate → H+ + AMP + PPi + Butyryl-CoA in the cytosol. Butanoate:CoA ligase (AMP-forming) (EC 6.2.1.2, 6.2.1.3), encoded by QQR07952_1.
- ATP + CoA + Palmitate → H+ + AMP + PPi + Palmitoyl-CoA in the cytosol. Palmitate:CoA ligase (AMP-forming) (EC 6.2.1.2, 6.2.1.3), encoded by QQR07952_1.
- ATP + CoA + fa1 → AMP + PPi + fa1coa in the cytosol. FACOAL140(ISO) (EC 6.2.1.2, 6.2.1.3), encoded by QQR07952_1.
- ATP + CoA + fa4 → AMP + PPi + fa4coa in the cytosol. FACOAL150(anteiso) (EC 6.2.1.2, 6.2.1.3), encoded by QQR07952_1.
- ATP + CoA + fa3 → AMP + PPi + fa3coa in the cytosol. FACOAL150(ISO) (EC 6.2.1.2, 6.2.1.3), encoded by QQR07952_1.
- ATP + CoA + fa6 → AMP + PPi + fa6coa in the cytosol. FACOAL160(ISO) (EC 6.2.1.2, 6.2.1.3), encoded by QQR07952_1.
- ATP + CoA + fa12 → AMP + PPi + fa12coa in the cytosol. FACOAL170(anteiso) (EC 6.2.1.2, 6.2.1.3), encoded by QQR07952_1.
- ATP + CoA + fa11 → AMP + PPi + fa11coa in the cytosol. FACOAL170(ISO) (EC 6.2.1.2, 6.2.1.3), encoded by QQR07952_1.
- H2O + Dodecanoyl-ACP → H+ + ACP + ddca in the cytosol. Dodecanoyl-[acyl-carrier-protein] hydrolase (EC 3.1.2.21), encoded by QQR09488_1.
- ATP + CoA + ddca → H+ + AMP + PPi + Lauroyl-CoA in the cytosol. acyl-coenzyme A ligase (EC 6.2.1.2, 6.2.1.3), encoded by QQR07952_1.
- H2O + Decanoyl-ACP → H+ + ACP + Decanoate in the cytosol. fatty-acyl-ACP hydrolase (EC 3.1.2.14), no gene assigned.
- ATP + CoA + Decanoate → H+ + AMP + PPi + Decanoyl-CoA in the cytosol. fatty-acid--CoA ligase (decanoate), peroxisomal (EC 6.2.1.2, 6.2.1.3), encoded by QQR07952_1.
- H2O + Myristoyl-ACP → H+ + ACP + Myristic acid in the cytosol. fatty-acyl-ACP hydrolase (EC 3.1.2.14), no gene assigned.
- ATP + CoA + Myristic acid → H+ + AMP + PPi + Myristoyl-CoA in the cytosol. acyl-coenzyme A ligase (EC 6.2.1.2, 6.2.1.3), encoded by QQR07952_1.
- H2O + Octanoyl-ACP → H+ + ACP + octanoate in the cytosol. fatty-acyl-ACP hydrolase (EC 3.1.2.14), no gene assigned.
- ATP + CoA + octanoate → H+ + AMP + PPi + Octanoyl-CoA in the cytosol. octanoyl-CoA ligase (EC 6.2.1.2, 6.2.1.3), encoded by QQR07952_1.
- ATP [cytosol] + CoA [cytosol] + H+ [extracellular space] + Decanoate [extracellular space] → 2 H+ [cytosol] + AMP [cytosol] + PPi [cytosol] + Decanoyl-CoA [cytosol]. fatty-acid-CoA ligase (decanoate transport via vectoral Co-A coupling) (EC 6.2.1.2, 6.2.1.3), encoded by QQR07952_1.
- ATP [cytosol] + CoA [cytosol] + H+ [extracellular space] + ddca [extracellular space] → 2 H+ [cytosol] + AMP [cytosol] + PPi [cytosol] + Lauroyl-CoA [cytosol]. fatty-acid-CoA ligase (dodecanoate transport via vectoral Co-A coupling) (EC 6.2.1.2, 6.2.1.3), encoded by QQR07952_1.
- ATP [cytosol] + CoA [cytosol] + H+ [extracellular space] + Myristic acid [extracellular space] → 2 H+ [cytosol] + AMP [cytosol] + PPi [cytosol] + Myristoyl-CoA [cytosol]. fatty-acid-CoA ligase (tetradecanoate transport via vectoral Co-A coupling) (EC 6.2.1.2, 6.2.1.3), encoded by QQR07952_1.
- ATP [cytosol] + CoA [cytosol] + H+ [extracellular space] + tetradecenoate [extracellular space] → H+ [cytosol] + AMP [cytosol] + PPi [cytosol] + Tetradecenoyl-CoA [cytosol]. fatty-acid-CoA ligase (tetradecenoate transport via vectoral Co-A coupling) (EC 6.2.1.2, 6.2.1.3), encoded by QQR07952_1.
- ATP [cytosol] + CoA [cytosol] + H+ [extracellular space] + Palmitate [extracellular space] → 2 H+ [cytosol] + AMP [cytosol] + PPi [cytosol] + Palmitoyl-CoA [cytosol]. fatty-acid-CoA ligase (hexadecanoate transport via vectoral Co-A coupling) (EC 6.2.1.2, 6.2.1.3), encoded by QQR07952_1.
- ATP [cytosol] + CoA [cytosol] + H+ [extracellular space] + hexadecenoate [extracellular space] → H+ [cytosol] + AMP [cytosol] + PPi [cytosol] + Hexadecenoyl-CoA [cytosol]. fatty-acid-CoA ligase (hexadecenoate transport via vectoral Co-A coupling) (EC 6.2.1.2, 6.2.1.3), encoded by QQR07952_1.
- ATP [cytosol] + CoA [cytosol] + H+ [extracellular space] + ocdca [extracellular space] → 2 H+ [cytosol] + AMP [cytosol] + PPi [cytosol] + strcoa [cytosol]. fatty-acid-CoA ligase (octadecanoate transport via vectoral Co-A coupling) (EC 6.2.1.2, 6.2.1.3), encoded by QQR07952_1.
- ATP [cytosol] + CoA [cytosol] + H+ [extracellular space] + octadecenoate [extracellular space] → H+ [cytosol] + AMP [cytosol] + PPi [cytosol] + Octadecenoyl-CoA [cytosol]. fatty-acid-CoA ligase (octadecenoate transport via vectoral Co-A coupling) (EC 6.2.1.2, 6.2.1.3), encoded by QQR07952_1.
- ATP [cytosol] + CoA [cytosol] + H+ [extracellular space] + Hexanoate [extracellular space] → 2 H+ [cytosol] + AMP [cytosol] + PPi [cytosol] + Hexanoyl-CoA [cytosol]. fatty-acid-CoA ligase (hexanoate transport via vectoral Co-A coupling) (EC 6.2.1.2, 6.2.1.3), encoded by QQR07952_1.
- ATP [cytosol] + CoA [cytosol] + H+ [extracellular space] + octanoate [extracellular space] → 2 H+ [cytosol] + AMP [cytosol] + PPi [cytosol] + Octanoyl-CoA [cytosol]. fatty-acid-CoA ligase (octanoate transport via vectoral Co-A coupling) (EC 6.2.1.2, 6.2.1.3), encoded by QQR07952_1.
- ATP + CoA + octadecynoate → AMP + PPi + Octadecynoyl-CoA in the cytosol. fatty-acid--CoA ligase (octadecynoate) (EC 6.2.1.2, 6.2.1.3), encoded by QQR07952_1.
- H2O + Octadecanoyl-ACP → H+ + ACP + ocdca in the cytosol. fatty-acyl-ACP hydrolase (EC 3.1.2.14), no gene assigned.
- ATP + CoA + ocdca → H+ + AMP + PPi + strcoa in the cytosol. acyl-coenzyme A ligase (EC 6.2.1.2, 6.2.1.3), encoded by QQR07952_1.
- ATP + CoA + Fatty acid (Iso-C16:1) ⇌ H+ + AMP + PPi + Iso-C16:1 CoA in the cytosol. fatty-acid--CoA ligase (Iso-C16:1) (EC 6.2.1.2, 6.2.1.3), encoded by QQR07952_1.
- ATP + CoA + Fatty acid (Anteiso-C17:1) ⇌ H+ + AMP + PPi + Anteiso-C17:1 CoA in the cytosol. fatty-acid--CoA ligase (anteiso-C17:1) (EC 6.2.1.2, 6.2.1.3), encoded by QQR07952_1.
- ATP + CoA + Fatty acid (Iso-C17:1) ⇌ H+ + AMP + PPi + Iso-C17:1 CoA in the cytosol. fatty-acid--CoA ligase (Iso-C17:1) (EC 6.2.1.2, 6.2.1.3), encoded by QQR07952_1.
- ATP + CoA + fa1 → AMP + PPi + Iso-C14:0 CoA in the cytosol. fatty-acid--CoA ligase (Iso-C14:0) (EC 6.2.1.2, 6.2.1.3), encoded by QQR07952_1.
- ATP + CoA + fa4 → AMP + PPi + Anteiso-C15:0 CoA in the cytosol. fatty-acid--CoA ligase (anteiso-C15:0) (EC 6.2.1.2, 6.2.1.3), encoded by QQR07952_1.
- ATP + CoA + fa3 → AMP + PPi + Iso-C15:0 CoA in the cytosol. fatty-acid--CoA ligase (Iso-C15:0) (EC 6.2.1.2, 6.2.1.3), encoded by QQR07952_1.
- ATP + CoA + fa6 → AMP + PPi + Iso-C16:0 CoA in the cytosol. fatty-acid--CoA ligase (Iso-C16:0) (EC 6.2.1.2, 6.2.1.3), encoded by QQR07952_1.
- ATP + CoA + fa11 → AMP + PPi + Iso-C17:0 CoA in the cytosol. fatty-acid--CoA ligase (Iso-C17:0) (EC 6.2.1.2, 6.2.1.3), encoded by QQR07952_1.
- ATP + CoA + Oleate → H+ + AMP + PPi + cis-octadec-9-enoyl-coa in the cytosol. acyl coa transferase (c18:1(c9)) (EC 6.2.1.2, 6.2.1.3), encoded by QQR07952_1.
- H2O + Stearoyl-[acyl-carrier protein] → H+ + ACP + ocdca in the cytosol. RXN-9548 (EC 3.1.2.14), no gene assigned.

Subsystem: oleate biosynthesis I (plants)